Phenylalanine, tyrosine and tryptophan biosynthesis in Campylobacter upsaliensis
Subsystem of 28080.85 (emmamglass/PATHGENN), a genome-scale metabolic model of Campylobacter upsaliensis. It holds 18 reactions and 20 genes.
The model file names no subsystems; reactions are grouped by the subsystem or pathway that their identifiers have in BiGG, VMH, KEGG or MetaCyc, so a group may be only a fragment of its pathway.
Gene identifiers with a prefix, such as cux:CUP3940_0942, appear to be sequence matches in KEGG and can belong to other species.

1. Dahpsyn-Rxn.N, EC 2.5.1.54, 4.1.2.15
   H2O + Phosphoenolpyruvate + D-Erythrose4-phosphate → Phosphate + DAHP  (cytosol)
   Genes: cux:CUP3940_0942

2. 3-Dehydroquinate-Synthase-Rxn.D, EC 4.2.3.4
   DAHP → 5-Dehydroquinate + Phosphate  (cytosol)
   Genes: cux:CUP3940_0561

3. 3-DEHYDROQUINATE-DEHYDRATASE-RXN, EC 4.2.1.10
   5-Dehydroquinate ⇌ 3-Dehydroshikimate + H2O  (cytosol)
   Genes: cux:CUP3940_0633

4. Shikimate 5-Dehydrogenase, EC 1.1.1.25, 1.1.1.282
   Shikimate + NADP ⇌ NADPH + H+ + 3-Dehydroshikimate  (cytosol)
   Genes: cux:CUP3940_1049

5. ATP:shikimate 3-phosphotransferase, EC 2.7.1.71
   ATP + Shikimate ⇌ ADP + H+ + 3-phosphoshikimate  (cytosol)
   Genes: cux:CUP3940_0242

6. 3-Phosphoshikimate 1-Carboxyvinyltransferase, EC 2.5.1.19
   3-phosphoshikimate + Phosphoenolpyruvate → 5-O--1-Carboxyvinyl-3-phosphoshikimate + Phosphate  (cytosol)
   Genes: cux:CUP3940_0979

7. Chorismate Synthase, EC 4.2.3.5
   5-O--1-Carboxyvinyl-3-phosphoshikimate → Phosphate + Chorismate  (cytosol)
   Genes: cux:CUP3940_0307

8. ANS, EC 4.1.3.27
   Chorismate + L-Glutamine → Anthranilate + Pyruvate + L-Glutamate + H+  (cytosol)
   Genes: fper:ACH24_03300 or cux:CUP3940_0904 or cux:CUP3940_0905

9. ANPRT, EC 2.4.2.18
   Anthranilate + PRPP → N-5-phosphoribosyl-anthranilate + PPi + H+  (cytosol)
   Genes: daa:AKL17_1428 or cux:CUP3940_0905

10. Pra Isomerase, EC 5.3.1.24
   N-5-phosphoribosyl-anthranilate ⇌ 1-(2-carboxyphenylamino)-1-deoxyribulose 5-phosphate  (cytosol)
   Genes: cux:CUP3940_0906

11. 1-(2-Carboxyphenylamino)-1-deoxy-D-ribulose-5-phosphate, EC 4.1.1.48
   1-(2-carboxyphenylamino)-1-deoxyribulose 5-phosphate + H+ → H2O + CO2 + Indoleglycerol phosphate  (cytosol)
   Genes: cux:CUP3940_1219

12. (1S,2R)-1-C-(Indol-3-Yl)Glycerol 3-Phosphate D-Glyceraldehyde-3-Phosphate-Lyase, EC 4.1.2.8, 4.2.1.20
   Indoleglycerol phosphate ⇌ indol + Glyceraldehyde3-phosphate  (cytosol)
   Genes: cux:CUP3940_0908 or cux:CUP3940_0907

13. L-Serine hydro-lyase (adding indoleglycerol-phosphate), EC 4.2.1.122, 4.2.1.20
   L-Serine + indol → L-Tryptophan + H2O  (cytosol)
   Genes: cux:CUP3940_0908 or cux:CUP3940_0907

14. Chorismate Pyruvate-Lyase (Amino-Accepting; Anthranilate-Forming), EC 4.1.3.27
   NH3 + Chorismate → H2O + Pyruvate + H+ + Anthranilate  (cytosol)
   Genes: fper:ACH24_03300 or cux:CUP3940_0904 or cux:CUP3940_0905

15. Chorismate Mutase, EC 5.4.99.5
   Chorismate → Prephenate  (cytosol)
   Genes: cux:CUP3940_1018

16. Prephenate Dehydrogenase, EC 1.3.1.12
   Prephenate + NAD → p-hydroxyphenylpyruvate + NADH + CO2  (cytosol)
   Genes: cux:CUP3940_1395

17. Prephenate Dehydratase, EC 4.2.1.51, 4.2.1.91
   H+ + Prephenate → H2O + CO2 + Phenylpyruvate  (cytosol)
   Genes: ror:RORB6_24320 or cux:CUP3940_1018 or peg:E5R92_00700 or bfm:BP422_23775

18. L-Arogenate hydro-lyase (decarboxylating), EC 4.2.1.51, 4.2.1.91
   Pretyrosine + H+ → H2O + CO2 + L-Phenylalanine  (cytosol)
   Genes: ror:RORB6_24320 or cux:CUP3940_1018 or peg:E5R92_00700 or bfm:BP422_23775

Genes: cux:CUP3940_1395, cux:CUP3940_0561, cux:CUP3940_0979, cux:CUP3940_0908, cux:CUP3940_0907, fper:ACH24_03300, cux:CUP3940_0904, cux:CUP3940_0905, cux:CUP3940_0942, cux:CUP3940_0633, cux:CUP3940_1049, cux:CUP3940_0307, cux:CUP3940_0242, daa:AKL17_1428, ror:RORB6_24320, cux:CUP3940_1018, peg:E5R92_00700, bfm:BP422_23775, cux:CUP3940_1219, cux:CUP3940_0906